Pathway: Metabolic pathways - Labrenzia sp. PHM005 (part 6 of 9)
KEGG pathway labp01100
Organism: Labrenzia sp. PHM005 (Prokaryotes > Bacteria > Alphaproteobacteria > Labrenzia)
The steps and any description are KEGG's general ones. This genome's genes are matched to them by orthology.

[Further reactions]
* trans-Cinnamate <=> cis-3-(3-Carboxyethenyl)-3,5-cyclohexadiene-1,2-diol. trans-Cinnamate + Oxygen + NADH + H+ <=> cis-3-(3-Carboxyethenyl)-3,5-cyclohexadiene-1,2-diol + NAD+ (R06783, EC 1.14.12.19). Catalysed by 3-phenylpropionate/trans-cinnamate dioxygenase ferredoxin reductase component: FJ695_06880.
* trans-3-Hydroxycinnamate <=> trans-2,3-Dihydroxycinnamate. trans-3-Hydroxycinnamate + Oxygen + NADH + H+ <=> trans-2,3-Dihydroxycinnamate + H2O + NAD+ (R06787, EC 1.14.13.127). Catalysed by 3-(3-hydroxy-phenyl)propionate hydroxylase: FJ695_15370, FJ695_23325.
* (GlcA)2 (GlcNAc)1 (S)1 <=> (GlcA)1 (GlcNAc)1 (S)1. G13040 + H2O <=> G09660 + D-Glucuronate (R07818, EC 3.2.1.31). Catalysed by beta-glucuronidase: FJ695_02955.
* Coproporphyrin III <=> Fe-coproporphyrin III. Fe-coproporphyrin III + 2 H+ <=> Coproporphyrin III + Fe2+ (R11329, EC 4.99.1.9). Catalysed by protoporphyrin/coproporphyrin ferrochelatase: FJ695_07225.
* (Z)-But-2-ene-1,2,3-tricarboxylate <=> (2S,3R)-3-Hydroxybutane-1,2,3-tricarboxylate. (2S,3R)-3-Hydroxybutane-1,2,3-tricarboxylate <=> (Z)-But-2-ene-1,2,3-tricarboxylate + H2O (R04425, EC 4.2.1.99). Catalysed by aconitate hydratase 2 / 2-methylisocitrate dehydratase: FJ695_05315.
* L-Galactose <=> L-Galactono-1,4-lactone. L-Galactose + NAD+ <=> L-Galactono-1,4-lactone + NADH + H+ (R07675, EC 1.1.1.122). Catalysed by D-threo-aldose 1-dehydrogenase: FJ695_10120.
* Oxaloacetate <=> L-Aspartate. L-Aspartate + 2-Oxoglutarate <=> Oxaloacetate + L-Glutamate (R00355, EC 2.6.1.1). Catalysed by aspartate aminotransferase: FJ695_11960.
* Glycine <=> 5-Aminolevulinate. Succinyl-CoA + Glycine <=> 5-Aminolevulinate + CoA + CO2 (R00830, EC 2.3.1.37). Catalysed by 5-aminolevulinate synthase: hemA (FJ695_08425), hemA (FJ695_27580).
* Sirohydrochlorin <=> Siroheme. Siroheme + 2 H+ <=> Fe2+ + Sirohydrochlorin (R02864, EC 4.99.1.4). Catalysed by uroporphyrin-III C-methyltransferase / precorrin-2 dehydrogenase / sirohydrochlorin ferrochelatase: cobA.
* N-Acetyl-L-citrulline <=> L-Citrulline. N-Acetyl-L-citrulline + H2O <=> Acetate + L-Citrulline (R09107, EC 3.5.1.16). Catalysed by acetylornithine deacetylase: argE.
* Anthraniloyl-CoA <=> 2-Methylquinolin-4-ol. Anthraniloyl-CoA + 2 Malonyl-CoA <=> 2-Methylquinolin-4-ol + 3 CO2 + 3 CoA (R12049, EC 2.3.1.-). Catalysed by acyl carrier protein: FJ695_20475.
* Indoleglycerol phosphate <=> Indole. Indoleglycerol phosphate <=> Indole + D-Glyceraldehyde 3-phosphate (R02340, EC 4.2.1.20). Catalysed by tryptophan synthase alpha chain: FJ695_03885; tryptophan synthase beta chain: trpB.
* Acetate <=> Acetyl phosphate. ATP + Acetate <=> ADP + Acetyl phosphate (R00315, EC 2.7.2.1). Catalysed by acetate kinase: FJ695_00660, FJ695_09635.
* Acetate <=> Acetyl-CoA. ATP + Acetate + CoA <=> AMP + Diphosphate + Acetyl-CoA (R00235, EC 6.2.1.1). Catalysed by acetyl-CoA synthetase: acs (FJ695_04930), FJ695_06170, FJ695_06775.
* 5,10-Methylenetetrahydrofolate <=> 5-Methyltetrahydrofolate. 5-Methyltetrahydrofolate + NAD+ <=> 5,10-Methylenetetrahydrofolate + NADH + H+ (R07168, EC 1.5.1.54). Catalysed by methylenetetrahydrofolate reductase (NADH): FJ695_20940, metF (FJ695_24030).
* 2-trans,6-trans-Farnesal <=> Farnesoic acid. 2-trans,6-trans-Farnesal + NAD+ + H2O <=> Farnesoic acid + NADH + H+ (R08146, EC 1.2.1.3). Catalysed by aldehyde dehydrogenase (NAD+): FJ695_03235, FJ695_08850, FJ695_16860, FJ695_25380, FJ695_25625.
* (S)-Malate <=> Glyoxylate. (S)-Malate + CoA <=> Acetyl-CoA + H2O + Glyoxylate (R00472, EC 2.3.3.9). Catalysed by malate synthase: FJ695_25655.
* 5-Hydroxyisourate <=> 5-Hydroxy-2-oxo-4-ureido-2,5-dihydro-1H-imidazole-5-carboxylate. 5-Hydroxyisourate + H2O <=> 5-Hydroxy-2-oxo-4-ureido-2,5-dihydro-1H-imidazole-5-carboxylate (R06601, EC 3.5.2.17). Catalysed by 5-hydroxyisourate hydrolase: uraH (FJ695_09295), uraH (FJ695_18235).
* (S)-Allantoin <=> Allantoate. (S)-Allantoin + H2O <=> Allantoate (R02425, EC 3.5.2.5). Catalysed by allantoinase: puuE (FJ695_25410).
* Maleic acid <=> Fumarate (R01087, EC 5.2.1.1). Catalysed by maleate isomerase: FJ695_06525, FJ695_21910.
* L-Threonine <=> 2-Oxobutanoate. L-Threonine <=> 2-Oxobutanoate + Ammonia (R00996, EC 4.3.1.19). Catalysed by threonine dehydratase: eutB, FJ695_13290, ilvA.
* 7,8-Dihydroneopterin 3'-triphosphate <=> 6-Pyruvoyltetrahydropterin. 7,8-Dihydroneopterin 3'-triphosphate <=> 6-Pyruvoyltetrahydropterin + Triphosphate (R04286, EC 4.2.3.12). Catalysed by 6-pyruvoyltetrahydropterin/6-carboxytetrahydropterin synthase: queD.
* Ammonia <=> L-Glutamine. ATP + L-Glutamate + Ammonia <=> ADP + Orthophosphate + L-Glutamine (R00253, EC 6.3.1.2). Catalysed by glutamine synthetase: FJ695_08560, glnA (FJ695_15905), FJ695_27200, FJ695_27210.
* (2R)-3-Sulfolactate <=> 3-Sulfopyruvate. (2R)-3-Sulfolactate + NAD+ <=> 3-Sulfopyruvate + NADH + H+ (R07136, EC 1.1.1.37). Catalysed by malate dehydrogenase: mdh.
* 3-Oxopropanoate <=> Acetyl-CoA. 3-Oxopropanoate + CoA + NAD+ <=> Acetyl-CoA + CO2 + NADH + H+ (R00705, EC 1.2.1.18, 1.2.1.27). Catalysed by malonate-semialdehyde dehydrogenase (acetylating) / methylmalonate-semialdehyde dehydrogenase: FJ695_19895.
* 3-Oxopropanoate <=> Acetyl-CoA. 3-Oxopropanoate + CoA + NADP+ <=> Acetyl-CoA + CO2 + NADPH + H+ (R00706, EC 1.2.1.18). Catalysed by malonate-semialdehyde dehydrogenase (acetylating) / methylmalonate-semialdehyde dehydrogenase: FJ695_19895.
* O-Phospho-L-homoserine <=> L-Threonine. O-Phospho-L-homoserine + H2O <=> L-Threonine + Orthophosphate (R01466, EC 4.2.3.1). Catalysed by threonine synthase: FJ695_26470.
* Reduced FMN <=> FMN. Reduced FMN + NAD+ <=> FMN + NADH + H+ (R05705, EC 1.5.1.36). Catalysed by flavin-dependent trigonelline monooxygenase, reductase component: FJ695_10225.
* Trimethylamine <=> 2-(Methylthio)ethanesulfonate. Trimethylamine + Coenzyme M <=> 2-(Methylthio)ethanesulfonate + Dimethylamine (R09124, EC 2.1.1.250). Catalysed by trimethylamine---corrinoid protein Co-methyltransferase: FJ695_07955, FJ695_09655, FJ695_17300, FJ695_19490.
* Acetoacetate <=> (R)-3-Hydroxybutanoate. (R)-3-Hydroxybutanoate + NAD+ <=> Acetoacetate + NADH + H+ (R01361, EC 1.1.1.30). Catalysed by 3-hydroxybutyrate dehydrogenase: FJ695_04480, FJ695_22880.
* Uracil <=> (Z)-3-Ureidoacrylate peracid. Uracil + Reduced FMN + Oxygen <=> (Z)-3-Ureidoacrylate peracid + FMN (R09936, EC 1.14.99.46). Catalysed by flavin reductase: FJ695_14560.
* (Z)-3-Ureidoacrylate peracid <=> (Z)-3-Peroxyaminoacrylate. (Z)-3-Ureidoacrylate peracid + H2O <=> (Z)-3-Peroxyaminoacrylate + Carbamate (R09947, EC 3.5.1.110). Catalysed by ureidoacrylate peracid hydrolase: FJ695_25325.
* 3-Aminopropanal <=> beta-Alanine. 3-Aminopropanal + NAD+ + H2O <=> beta-Alanine + NADH + H+ (R00904, EC 1.2.1.3). Catalysed by aldehyde dehydrogenase (NAD+): FJ695_03235, FJ695_08850, FJ695_16860, FJ695_25380, FJ695_25625.
* CDP-3,6-dideoxy-D-glucose <=> CDP-3,6-dideoxy-D-mannose (R04266, EC 5.1.3.10). Catalysed by CDP-paratose 2-epimerase: FJ695_11020.
* L-Histidine <=> Hercynine. L-Histidine + 3 S-Adenosyl-L-methionine + H+ <=> Hercynine + 3 S-Adenosyl-L-homocysteine (R01169, EC 2.1.1.44). Catalysed by L-histidine Nalpha-methyltransferase: egtD (FJ695_21730).
* GDP-mannose <=> GDP-4-dehydro-6-deoxy-D-mannose. GDP-mannose <=> GDP-4-dehydro-6-deoxy-D-mannose + H2O (R00888, EC 4.2.1.47). Catalysed by GDPmannose 4,6-dehydratase: FJ695_20835.
* S,S-Dimethyl-beta-propiothetin <=> Dimethyl sulfide + Acrylic acid (R02574, EC 4.4.1.3). Catalysed by dimethylpropiothetin dethiomethylase: FJ695_12150.
* 1D-myo-Inositol 3-phosphate <=> myo-Inositol. 1D-myo-Inositol 3-phosphate + H2O <=> myo-Inositol + Orthophosphate (R01187, EC 3.1.3.25). Catalysed by myo-inositol-1(or 4)-monophosphatase: FJ695_07525, FJ695_20555, FJ695_26600.
* Agmatine <=> Putrescine. Agmatine + H2O <=> Putrescine + Urea (R01157, EC 3.5.3.11). Catalysed by agmatinase: FJ695_01700, speB (FJ695_04600), FJ695_09380, FJ695_18525, FJ695_18530, speB (FJ695_19330), FJ695_22165, FJ695_26070.
* N4-Acetylaminobutanal <=> 4-Acetamidobutanoate. N4-Acetylaminobutanal + NAD+ + H2O <=> 4-Acetamidobutanoate + NADH + H+ (R05050, EC 1.2.1.3). Catalysed by aldehyde dehydrogenase (NAD+): FJ695_03235, FJ695_08850, FJ695_16860, FJ695_25380, FJ695_25625.
* gamma-L-Glutamylputrescine <=> gamma-Glutamyl-gamma-aminobutyraldehyde. gamma-L-Glutamylputrescine + H2O + Oxygen <=> gamma-Glutamyl-gamma-aminobutyraldehyde + Ammonia + Hydrogen peroxide (R07415, EC 1.4.3.-). Catalysed by gamma-glutamylputrescine oxidase: FJ695_25605.
* L-Tyrosine <=> 3,4-Dihydroxy-L-phenylalanine. L-Tyrosine + Oxygen <=> 3,4-Dihydroxy-L-phenylalanine + H2O (R00731, EC 1.14.18.1). Catalysed by tyrosinase: FJ695_12835.
* 6-Phospho-D-gluconate <=> 2-Dehydro-3-deoxy-6-phospho-D-gluconate. 6-Phospho-D-gluconate <=> 2-Dehydro-3-deoxy-6-phospho-D-gluconate + H2O (R02036, EC 4.2.1.12). Catalysed by phosphogluconate dehydratase: FJ695_13145.
* 2-Oxo-2,3-dihydrofuran-5-acetate <=> 3-Oxoadipate. 2-Oxo-2,3-dihydrofuran-5-acetate + H2O <=> 3-Oxoadipate (R02991, EC 3.1.1.24). Catalysed by 3-oxoadipate enol-lactonase: pcaD (FJ695_06735).
* 1-Acyl-sn-glycerol 3-phosphate <=> Phosphatidate. Phosphatidate + CoA <=> 1-Acyl-sn-glycerol 3-phosphate + Acyl-CoA (R02241, EC 2.3.1.51). Catalysed by 1-acyl-sn-glycerol-3-phosphate acyltransferase: FJ695_05175.
* (S)-1-Pyrroline-5-carboxylate <=> L-Proline. L-Proline + NAD+ <=> (S)-1-Pyrroline-5-carboxylate + NADH + H+ (R01248, EC 1.5.1.2). Catalysed by pyrroline-5-carboxylate reductase: FJ695_11675.
* Prephenate <=> 3-(4-Hydroxyphenyl)pyruvate. Prephenate + NAD+ <=> 3-(4-Hydroxyphenyl)pyruvate + CO2 + NADH + H+ (R01728, EC 1.3.1.12). Catalysed by cyclohexadieny/prephenate dehydrogenase: FJ695_04335.
* L-Arogenate <=> L-Tyrosine. L-Arogenate + NAD+ <=> L-Tyrosine + CO2 + NADH + H+ (R00732, EC 1.3.1.43). Catalysed by cyclohexadieny/prephenate dehydrogenase: FJ695_04335.
* Siroheme <=> 12,18-Didecarboxysiroheme. Siroheme <=> 12,18-Didecarboxysiroheme + 2 CO2 (R12000, EC 4.1.1.111). Catalysed by siroheme decarboxylase: FJ695_27655, FJ695_27660, FJ695_27665.
* L-Arogenate <=> L-Phenylalanine. L-Arogenate <=> L-Phenylalanine + H2O + CO2 (R00691, EC 4.2.1.51). Catalysed by prephenate dehydratase: FJ695_02065; chorismate mutase / prephenate dehydratase: FJ695_04345.
* UDP-glucuronate <=> UDP-D-xylose. UDP-glucuronate <=> UDP-D-xylose + CO2 (R01384, EC 4.1.1.35). Catalysed by UDP-glucuronate decarboxylase: FJ695_11010.
* UDP-glucose <=> UDP-6-sulfoquinovose. UDP-glucose + Sulfite <=> UDP-6-sulfoquinovose + H2O (R05775, EC 3.13.1.1). Catalysed by UDP-sulfoquinovose synthase: FJ695_15295.
* 6-Dehydro-D-glucose <=> D-Glucose. D-Glucose + NADP+ <=> 6-Dehydro-D-glucose + NADPH + H+ (R12997, EC 1.1.1.432). Catalysed by 6-dehydroglucose reductase: FJ695_21670.
* N-Acetyl-D-glucosamine <=> N-Acetyl-D-glucosamine 6-phosphate. ATP + N-Acetyl-D-glucosamine <=> ADP + N-Acetyl-D-glucosamine 6-phosphate (R01201, EC 2.7.1.59). Catalysed by N-acetylglucosamine kinase: FJ695_08705.
* D-Glucose 1-phosphate <=> D-Glucose 6-phosphate (R08639, EC 5.4.2.2). Catalysed by phosphomannomutase / phosphoglucomutase: FJ695_00685.
* D-Arginine <=> 5-Guanidino-2-oxopentanoate. D-Arginine + Acceptor + H2O <=> 5-Guanidino-2-oxopentanoate + Ammonia + Reduced acceptor (R11018, EC 1.4.99.6). Catalysed by D-arginine dehydrogenase: FJ695_25050.
* 2-Methyl-6-solanyl-1,4-benzoquinol <=> Plastoquinol-9. S-Adenosyl-L-methionine + 2-Methyl-6-solanyl-1,4-benzoquinol <=> S-Adenosyl-L-homocysteine + Plastoquinol-9 (R10709, EC 2.1.1.295). Catalysed by MPBQ/MSBQ methyltransferase: FJ695_03590.
* Hexadecanoic acid <=> Palmitoyl-CoA. ATP + Hexadecanoic acid + CoA <=> AMP + Palmitoyl-CoA + Diphosphate (R01280, EC 6.2.1.3). Catalysed by long-chain-fatty-acid---CoA ligase: FJ695_02865, FJ695_03500, FJ695_07190, FJ695_13200, FJ695_21840, FJ695_22885, FJ695_25395.
* Ubiquinone + NADH + H+ => Ubiquinol + NAD+. Ubiquinone + NADH + H+ + 4 H+ <=> Ubiquinol + NAD+ + 4 H+ (R11945, EC 7.1.1.2). Catalysed by NADH-quinone oxidoreductase subunit A: FJ695_16190; NADH-quinone oxidoreductase subunit B: FJ695_16195; NADH-quinone oxidoreductase subunit C: FJ695_16200; NADH-quinone oxidoreductase subunit D: FJ695_16210; NADH-quinone oxidoreductase subunit E: FJ695_16220; NADH-quinone oxidoreductase subunit F: nuoF (FJ695_16225); NADH-quinone oxidoreductase subunit G: FJ695_16230; NADH-quinone oxidoreductase subunit H: nuoH (FJ695_16235); NADH-quinone oxidoreductase subunit I: nuoI (FJ695_16245); NADH-quinone oxidoreductase subunit J: FJ695_16250; NADH-quinone oxidoreductase subunit K: nuoK (FJ695_16255); NADH-quinone oxidoreductase subunit L: nuoL (FJ695_16260); NADH-quinone oxidoreductase subunit M: FJ695_16265; NADH-quinone oxidoreductase subunit N: nuoN (FJ695_16270).
* D-Ribose 5-phosphate <=> 5-Phospho-alpha-D-ribose 1-diphosphate. ATP + D-Ribose 5-phosphate <=> AMP + 5-Phospho-alpha-D-ribose 1-diphosphate (R01049, EC 2.7.6.1). Catalysed by ribose-phosphate pyrophosphokinase: FJ695_11640.
* Thiosulfate <=> Sulfate. Thiosulfate + 5 H2O + 8 Ferricytochrome c <=> 2 Sulfate + 8 Ferrocytochrome c + 10 H+ (R10151). Catalysed by L-cysteine S-thiosulfotransferase: soxA (FJ695_08785); L-cysteine S-thiosulfotransferase: soxX (FJ695_08800); S-sulfosulfanyl-L-cysteine sulfohydrolase: soxB (FJ695_08780); sulfane dehydrogenase subunit SoxC: soxC (FJ695_08775); sulfur-oxidizing protein SoxY: soxY (FJ695_08795); sulfur-oxidizing protein SoxZ: soxZ (FJ695_08790); S-disulfanyl-L-cysteine oxidoreductase SoxD: FJ695_08770.
* Hydrogen sulfide <=> Sulfur. Hydrogen sulfide + 2 Ferricytochrome c <=> Sulfur + 2 Ferrocytochrome c + 2 H+ (R09499, EC 1.8.2.3). Catalysed by sulfide dehydrogenase [flavocytochrome c] flavoprotein chain: FJ695_08760.
* 2-Oxoadipate <=> Glutaryl-CoA. 2-Oxoadipate + CoA + NAD+ <=> Glutaryl-CoA + CO2 + NADH + H+ (R01933, EC 1.2.1.-). Catalysed by dihydrolipoyl dehydrogenase: FJ695_01715, lpdA; 2-oxoglutarate dehydrogenase E2 component (dihydrolipoamide succinyltransferase): odhB.
* 3-Dehydroshikimate <=> 3,4-Dihydroxybenzoate. 3-Dehydroshikimate <=> 3,4-Dihydroxybenzoate + H2O (R01627, EC 4.2.1.118). Catalysed by 3-dehydroshikimate dehydratase: FJ695_22945.
* 6-Deoxy-6-sulfo-D-fructose <=> 6-Deoxy-6-sulfo-D-fructose 1-phosphate. ATP + 6-Deoxy-6-sulfo-D-fructose <=> ADP + 6-Deoxy-6-sulfo-D-fructose 1-phosphate (R10970, EC 2.7.1.184). Catalysed by sulfofructose kinase: FJ695_09945.
* Malonyl-[acyl-carrier protein] + Hexadecanoyl-[acp] <=> 3-Oxostearoyl-[acp]. Hexadecanoyl-[acp] + Malonyl-[acyl-carrier protein] <=> 3-Oxostearoyl-[acp] + Acyl-carrier protein + CO2 (R07762, EC 2.3.1.179, 2.3.1.41). Catalysed by 3-oxoacyl-[acyl-carrier-protein] synthase I: fabB; 3-oxoacyl-[acyl-carrier-protein] synthase II: fabF.
* 3-Oxostearoyl-[acp] <=> (3R)-3-Hydroxyoctadecanoyl-[acyl-carrier protein]. 3-Oxostearoyl-[acp] + NADPH + H+ <=> (3R)-3-Hydroxyoctadecanoyl-[acyl-carrier protein] + NADP+ (R07763, EC 1.1.1.100). Catalysed by 3-oxoacyl-[acyl-carrier protein] reductase: FJ695_01330, FJ695_03230, FJ695_09405, FJ695_10105, FJ695_10585, FJ695_10675, FJ695_10865, FJ695_13275, fabG, FJ695_24890.
* (3R)-3-Hydroxyoctadecanoyl-[acyl-carrier protein] <=> (2E)-Octadecenoyl-[acp]. (3R)-3-Hydroxyoctadecanoyl-[acyl-carrier protein] <=> (2E)-Octadecenoyl-[acp] + H2O (R07764, EC 2.3.1.-, 4.2.1.-). Catalysed by 3-hydroxyacyl-[acyl-carrier-protein] dehydratase: fabZ.
* (2E)-Octadecenoyl-[acp] <=> Octadecanoyl-[acyl-carrier protein]. (2E)-Octadecenoyl-[acp] + NADH + H+ <=> Octadecanoyl-[acyl-carrier protein] + NAD+ (R07765, EC 1.3.1.9). Catalysed by enoyl-[acyl-carrier protein] reductase I: fabI.
* Retinol <=> Retinal. Retinol + NAD+ <=> Retinal + NADH + H+ (R02124, EC 1.1.1.1). Catalysed by S-(hydroxymethyl)glutathione dehydrogenase / alcohol dehydrogenase: FJ695_19225.
* CoA <=> Acyl-carrier protein. CoA + Apo-[acyl-carrier protein] <=> Adenosine 3',5'-bisphosphate + Acyl-carrier protein (R01625, EC 2.7.8.7). Catalysed by holo-[acyl-carrier protein] synthase: FJ695_21475.
* Pantetheine 4'-phosphate <=> Dephospho-CoA. Dephospho-CoA + H2O <=> Pantetheine 4'-phosphate + AMP (R03036, EC 3.6.1.9). Catalysed by nucleoside triphosphate diphosphatase: mazG (FJ695_18860).
* Acetyl-CoA <=> Malonyl-CoA. Malonyl-CoA <=> Acetyl-CoA + CO2 (R00233, EC 4.1.1.9). Catalysed by malonyl-CoA decarboxylase: FJ695_21810.
* Butanoyl-CoA <=> Acetoacetyl-CoA. Butanoyl-CoA + Acetoacetate <=> Butanoic acid + Acetoacetyl-CoA (R01365, EC 2.8.3.9). Catalysed by acetate CoA/acetoacetate CoA-transferase alpha subunit: FJ695_12500; acetate CoA/acetoacetate CoA-transferase beta subunit: FJ695_12495.
* Acetoacetyl-CoA <=> Acetoacetate. Succinyl-CoA + Acetoacetate <=> Succinate + Acetoacetyl-CoA (R00410, EC 2.8.3.5). Catalysed by 3-oxoacid CoA-transferase subunit A: FJ695_27170; 3-oxoacid CoA-transferase subunit B: FJ695_27165.
* Acetoacetyl-CoA <=> Acetoacetate. Acetoacetyl-CoA + Acetate <=> Acetoacetate + Acetyl-CoA (R01359, EC 2.8.3.8). Catalysed by acetate CoA/acetoacetate CoA-transferase alpha subunit: FJ695_12500; acetate CoA/acetoacetate CoA-transferase beta subunit: FJ695_12495.
* Acetoacetyl-CoA <=> (S)-3-Hydroxybutanoyl-CoA. (S)-3-Hydroxybutanoyl-CoA + NADP+ <=> Acetoacetyl-CoA + NADPH + H+ (R01976, EC 1.1.1.157). Catalysed by 3-hydroxybutyryl-CoA dehydrogenase: FJ695_05095, FJ695_18650.
* (S)-3-Hydroxybutanoyl-CoA <=> (R)-3-Hydroxybutanoyl-CoA (R03276, EC 5.1.2.3). Catalysed by 3-hydroxyacyl-CoA dehydrogenase / enoyl-CoA hydratase / 3-hydroxybutyryl-CoA epimerase: FJ695_24745.
* (R)-3-Hydroxybutanoyl-CoA <=> Poly-beta-hydroxybutyrate. n (R)-3-Hydroxybutanoyl-CoA <=> Poly-beta-hydroxybutyrate + n CoA (R04254, EC 2.3.1.304). Catalysed by poly[(R)-3-hydroxyalkanoate] polymerase subunit PhaC: phaC (FJ695_19315), FJ695_22850.
* Poly-beta-hydroxybutyrate <=> (R)-3-((R)-3-Hydroxybutanoyloxy)butanoate. Poly-beta-hydroxybutyrate + H2O <=> Poly[(R)-3-hydroxybutanoate]x + (R)-3-((R)-3-Hydroxybutanoyloxy)butanoate (R05118, EC 3.1.1.75). Catalysed by poly(3-hydroxybutyrate) depolymerase: phaZ (FJ695_03835).
* 3-Oxopropanoate <=> beta-Alanine. L-Alanine + 3-Oxopropanoate <=> Pyruvate + beta-Alanine (R00907, EC 2.6.1.18). Catalysed by beta-alanine--pyruvate transaminase: FJ695_10530, FJ695_18815.
* Methylmalonate <=> (R)-Methylmalonyl-CoA. Methylmalonate + CoA + ATP <=> (R)-Methylmalonyl-CoA + AMP + Diphosphate (R03383, EC 6.2.1.-). Catalysed by malonyl-CoA/methylmalonyl-CoA synthetase: FJ695_21815.
* Propanoyl-CoA <=> Enzyme N6-(S-propyldihydrolipoyl)lysine. Propanoyl-CoA + Enzyme N6-(dihydrolipoyl)lysine <=> CoA + Enzyme N6-(S-propyldihydrolipoyl)lysine (R10998, EC 2.3.1.168). Catalysed by 2-oxoisovalerate dehydrogenase E2 component (dihydrolipoyl transacylase): FJ695_10145.
* 2,5-Dichloro-4-oxohex-2-enedioate <=> 2,5-Dichloro-carboxymethylenebut-2-en-4-olide. 2,5-Dichloro-carboxymethylenebut-2-en-4-olide + H2O <=> 2,5-Dichloro-4-oxohex-2-enedioate (R06835, EC 3.1.1.45). Catalysed by carboxymethylenebutenolidase: FJ695_25810.
* Fumarate <=> L-Aspartate. L-Aspartate <=> Fumarate + Ammonia (R00490, EC 4.3.1.1). Catalysed by aspartate ammonia-lyase: FJ695_12735.
* L-Glutamate <=> L-Glutamine. L-Glutamine + H2O <=> L-Glutamate + Ammonia (R00256, EC 3.5.1.2, 6.3.5.5). Catalysed by glutaminase: FJ695_01910; carbamoyl-phosphate synthase large subunit: carB; carbamoyl-phosphate synthase small subunit: carA; phosphoribosylformylglycinamidine synthase subunit PurQ / glutaminase: purQ.
* L-Glutamate <=> D-Glutamate (R00260, EC 5.1.1.3). Catalysed by glutamate racemase: FJ695_14060.
* 2-Oxoglutarate <=> L-Glutamate. 2 L-Glutamate + NADP+ <=> L-Glutamine + 2-Oxoglutarate + NADPH + H+ (R00114, EC 1.4.1.13). Catalysed by glutamate synthase (NADPH) large chain: gltB; glutamate synthase (NADPH) small chain: FJ695_07270.
* L-Glutamate <=> (S)-1-Pyrroline-5-carboxylate. (S)-1-Pyrroline-5-carboxylate + NAD+ + 2 H2O <=> L-Glutamate + NADH + H+ (R00707, EC 1.2.1.88). Catalysed by RHH-type transcriptional regulator, proline utilization regulon repressor / proline dehydrogenase / delta 1-pyrroline-5-carboxylate dehydrogenase: putA.
* 2-Oxoglutarate <=> L-Glutamate. L-Glutamate + NAD+ + H2O <=> 2-Oxoglutarate + Ammonia + NADH + H+ (R00243, EC 1.4.1.2). Catalysed by glutamate dehydrogenase: FJ695_05275.
* Glyoxylate <=> Glycolate. Glycolate + NADP+ <=> Glyoxylate + NADPH + H+ (R00465, EC 1.1.1.79). Catalysed by glyoxylate/hydroxypyruvate reductase: FJ695_08100.
* (4R)-4-Hydroxy-2-oxoglutarate <=> L-erythro-4-Hydroxyglutamate. L-erythro-4-Hydroxyglutamate + 2-Oxoglutarate <=> (4R)-4-Hydroxy-2-oxoglutarate + L-Glutamate (R05052, EC 2.6.1.1). Catalysed by aspartate aminotransferase: FJ695_11960.
* L-erythro-4-Hydroxyglutamate <=> L-1-Pyrroline-3-hydroxy-5-carboxylate. L-1-Pyrroline-3-hydroxy-5-carboxylate + NAD+ + 2 H2O <=> L-erythro-4-Hydroxyglutamate + NADH + H+ (R04444, EC 1.2.1.88). Catalysed by RHH-type transcriptional regulator, proline utilization regulon repressor / proline dehydrogenase / delta 1-pyrroline-5-carboxylate dehydrogenase: putA.
* L-erythro-4-Hydroxyglutamate <=> L-1-Pyrroline-3-hydroxy-5-carboxylate. L-1-Pyrroline-3-hydroxy-5-carboxylate + NADP+ + 2 H2O <=> L-erythro-4-Hydroxyglutamate + NADPH + H+ (R04445, EC 1.2.1.88). Catalysed by RHH-type transcriptional regulator, proline utilization regulon repressor / proline dehydrogenase / delta 1-pyrroline-5-carboxylate dehydrogenase: putA.
* L-erythro-4-Hydroxyglutamate <=> L-4-Hydroxyglutamate semialdehyde. L-erythro-4-Hydroxyglutamate + NADH + H+ <=> L-4-Hydroxyglutamate semialdehyde + NAD+ + H2O (R05051, EC 1.2.1.88). Catalysed by RHH-type transcriptional regulator, proline utilization regulon repressor / proline dehydrogenase / delta 1-pyrroline-5-carboxylate dehydrogenase: putA.
* (4R)-4-Hydroxy-2-oxoglutarate <=> L-erythro-4-Hydroxyglutamate. D-Aspartate + (4R)-4-Hydroxy-2-oxoglutarate <=> Oxaloacetate + L-erythro-4-Hydroxyglutamate (R05053, EC 2.6.1.21). Catalysed by D-alanine transaminase: FJ695_18885.
* Glyoxylate <=> Glycolate. Glycolate + Acceptor <=> Glyoxylate + Reduced acceptor (R00476, EC 1.1.99.14). Catalysed by glycolate dehydrogenase FAD-linked subunit: FJ695_26925; glycolate dehydrogenase FAD-binding subunit: glcE; glycolate dehydrogenase iron-sulfur subunit: glcF.
* L-Serine + Glyoxylate <=> Glycine + Hydroxypyruvate. L-Serine + Pyruvate <=> Hydroxypyruvate + L-Alanine (R00585, EC 2.6.1.51). Catalysed by alanine-glyoxylate transaminase / serine-glyoxylate transaminase / serine-pyruvate transaminase: FJ695_02630, FJ695_09270.
* Pyridoxine <=> Pyridoxine phosphate. ATP + Pyridoxine <=> ADP + Pyridoxine phosphate (R01909, EC 2.7.1.35). Catalysed by pyridoxine kinase: FJ695_04460.
* Glycine <=> L-2-Amino-3-oxobutanoic acid. Acetyl-CoA + Glycine <=> CoA + L-2-Amino-3-oxobutanoic acid (R00371, EC 2.3.1.29). Catalysed by glycine C-acetyltransferase: FJ695_11085, FJ695_20890.
* Glycine <=> L-Threonine. L-Threonine <=> Glycine + Acetaldehyde (R00751, EC 4.1.2.48). Catalysed by threonine aldolase: FJ695_07300.
* L-Threonine <=> L-2-Amino-3-oxobutanoic acid. L-Threonine + NAD+ <=> L-2-Amino-3-oxobutanoic acid + NADH + H+ (R01465, EC 1.1.1.103). Catalysed by threonine 3-dehydrogenase: FJ695_20885.
* Ammonia <=> Hydroxylamine. Ammonia + NAD+ + H2O <=> Hydroxylamine + NADH + H+ (R00143, EC 1.7.99.1). Catalysed by nitrite reductase (NO-forming) / hydroxylamine reductase: FJ695_27625.
* L-Aspartate <=> D-Aspartate (R00491, EC 5.1.1.13). Catalysed by aspartate racemase: FJ695_13755.
* Pyruvate <=> (S)-Lactate. (S)-Lactate + 2 Ferricytochrome c <=> Pyruvate + 2 Ferrocytochrome c + 2 H+ (R00196, EC 1.1.2.3). Catalysed by L-lactate dehydrogenase (cytochrome): FJ695_26955.
* Acetate <=> Acetyl-CoA. ATP + Acetate + CoA <=> ADP + Acetyl-CoA + Orthophosphate (R00229, EC 6.2.1.13). Catalysed by acetate---CoA ligase (ADP-forming): FJ695_03505.
* Acetate <=> Acetyl adenylate. ATP + Acetate <=> Diphosphate + Acetyl adenylate (R00316, EC 6.2.1.1). Catalysed by acetyl-CoA synthetase: acs, FJ695_06170, FJ695_06775.
* Acetyl adenylate <=> Acetyl-CoA. Acetyl adenylate + CoA <=> AMP + Acetyl-CoA (R00236, EC 6.2.1.1). Catalysed by acetyl-CoA synthetase: acs, FJ695_06170, FJ695_06775.
* Acetaldehyde <=> Acetate. Acetaldehyde + NAD+ + H2O <=> Acetate + NADH + H+ (R00710, EC 1.2.1.3). Catalysed by aldehyde dehydrogenase (NAD+): FJ695_03235, FJ695_08850, FJ695_16860, FJ695_25380, FJ695_25625.
* Acetaldehyde <=> Phosphonoacetaldehyde. Phosphonoacetaldehyde + H2O <=> Acetaldehyde + Orthophosphate (R00747, EC 3.11.1.1). Catalysed by phosphonoacetaldehyde hydrolase: FJ695_14865.
* Methylphosphonate <=> alpha-D-Ribose 1-methylphosphonate 5-triphosphate. ATP + Methylphosphonate <=> alpha-D-Ribose 1-methylphosphonate 5-triphosphate + Adenine (R10185, EC 2.7.8.37). Catalysed by alpha-D-ribose 1-methylphosphonate 5-triphosphate synthase subunit PhnL: phnL (FJ695_05830); alpha-D-ribose 1-methylphosphonate 5-triphosphate synthase subunit PhnI: FJ695_05850; alpha-D-ribose 1-methylphosphonate 5-triphosphate synthase subunit PhnH: phnH (FJ695_05855); alpha-D-ribose 1-methylphosphonate 5-triphosphate synthase subunit PhnG: phnG (FJ695_05860).
* alpha-D-Ribose 1-methylphosphonate 5-triphosphate <=> alpha-D-Ribose 1-methylphosphonate 5-phosphate. alpha-D-Ribose 1-methylphosphonate 5-triphosphate + H2O <=> alpha-D-Ribose 1-methylphosphonate 5-phosphate + Diphosphate (R10186, EC 3.6.1.63). Catalysed by alpha-D-ribose 1-methylphosphonate 5-triphosphate diphosphatase: FJ695_05820, FJ695_10990.
* alpha-D-Ribose 1-methylphosphonate 5-phosphate <=> alpha-D-Ribose 1,2-cyclic phosphate 5-phosphate. alpha-D-Ribose 1-methylphosphonate 5-phosphate + S-Adenosyl-L-methionine + Reduced acceptor <=> alpha-D-Ribose 1,2-cyclic phosphate 5-phosphate + Methane + L-Methionine + 5'-Deoxyadenosine + Acceptor (R10204, EC 4.7.1.1). Catalysed by alpha-D-ribose 1-methylphosphonate 5-phosphate C-P lyase: FJ695_05840.
* alpha-D-Ribose 1,2-cyclic phosphate 5-phosphate <=> D-Ribose 1,5-bisphosphate. alpha-D-Ribose 1,2-cyclic phosphate 5-phosphate + H2O <=> D-Ribose 1,5-bisphosphate (R10205, EC 3.1.4.55). Catalysed by phosphoribosyl 1,2-cyclic phosphate phosphodiesterase: FJ695_17965.
* D-Ribose 1,5-bisphosphate <=> 5-Phospho-alpha-D-ribose 1-diphosphate. D-Ribose 1,5-bisphosphate + ATP <=> 5-Phospho-alpha-D-ribose 1-diphosphate + ADP (R06836, EC 2.7.4.23). Catalysed by ribose 1,5-bisphosphokinase: phnN (FJ695_05815).
* (S)-Lactate <=> Lactoyl-CoA. Lactoyl-CoA + Propanoate <=> (S)-Lactate + Propanoyl-CoA (R01449, EC 2.8.3.1). Catalysed by propionate CoA-transferase: FJ695_05465.
* Pyruvate <=> (R)-Lactate. (R)-Lactate + 2 Ferricytochrome c <=> Pyruvate + 2 Ferrocytochrome c + 2 H+ (R00197, EC 1.1.2.4). Catalysed by D-lactate dehydrogenase (cytochrome): FJ695_13790.
* Pyruvate <=> Acetyl phosphate. Pyruvate + Orthophosphate + Oxygen <=> Acetyl phosphate + Hydrogen peroxide + CO2 (R00207, EC 1.2.3.3). Catalysed by pyruvate oxidase: FJ695_16805.
* Acetyl phosphate <=> Acetate. Acetyl phosphate + H2O <=> Acetate + Orthophosphate (R00317, EC 3.6.1.7). Catalysed by acylphosphatase: FJ695_15290.
* Pyruvate <=> (R)-Lactate. (R)-Lactate + NAD+ <=> Pyruvate + NADH + H+ (R00704, EC 1.1.1.28). Catalysed by D-lactate dehydrogenase (quinone): FJ695_10155.
* Pyruvate <=> L-Cysteine. L-Cysteine + H2O <=> Hydrogen sulfide + Pyruvate + Ammonia (R00782, EC 4.4.1.13). Catalysed by cysteine-S-conjugate beta-lyase: FJ695_05310, metC.
* L-Cystine <=> Thiocysteine. L-Cystine + H2O <=> Pyruvate + Ammonia + Thiocysteine (R02408, EC 4.4.1.13). Catalysed by cysteine-S-conjugate beta-lyase: FJ695_05310, metC.
* L-Cysteate <=> 3-Sulfopyruvate. L-Cysteate + 2-Oxoglutarate <=> 3-Sulfopyruvate + L-Glutamate (R02433, EC 2.6.1.1). Catalysed by aspartate aminotransferase: FJ695_11960.
* L-Cysteate <=> Pyruvate. L-Cysteate + H2O <=> Pyruvate + HSO3- + Ammonia (R07634, EC 4.4.1.25). Catalysed by L-cysteate sulfo-lyase: FJ695_09125, FJ695_16525.
* Pyruvate <=> D-Alanine. D-Alanine + 2-Oxoglutarate <=> Pyruvate + D-Glutamate (R01148, EC 2.6.1.21). Catalysed by D-alanine transaminase: FJ695_18885.
* D-Alanine <=> D-Alanyl-D-alanine. ATP + 2 D-Alanine <=> ADP + Orthophosphate + D-Alanyl-D-alanine (R01150, EC 6.3.2.4). Catalysed by D-alanine-D-alanine ligase: FJ695_12615.
* Pyruvate <=> D-Alanine. D-Amino acid + Pyruvate <=> 2-Oxo acid + D-Alanine (R01344, EC 2.6.1.21). Catalysed by D-alanine transaminase: FJ695_18885.
* Pyruvate <=> Mercaptopyruvate. Mercaptopyruvate + Thioredoxin <=> Hydrogen sulfide + Pyruvate + Thioredoxin disulfide (R03105, EC 2.8.1.2). Catalysed by thiosulfate/3-mercaptopyruvate sulfurtransferase: sseA (FJ695_17445), FJ695_19790.
* 3-Sulfinylpyruvate <=> 3-Sulfino-L-alanine. 3-Sulfino-L-alanine + 2-Oxoglutarate <=> 3-Sulfinylpyruvate + L-Glutamate (R02619, EC 2.6.1.1). Catalysed by aspartate aminotransferase: FJ695_11960.
* L-Cysteine + [Enzyme]-cysteine <=> [Enzyme]-S-sulfanylcysteine. [Enzyme]-cysteine + L-Cysteine <=> [Enzyme]-S-sulfanylcysteine + L-Alanine (R07460, EC 2.8.1.7). Catalysed by cysteine desulfurase: FJ695_17660.
* 3-Sulfino-L-alanine <=> Hypotaurine. 3-Sulfino-L-alanine <=> Hypotaurine + CO2 (R02466, EC 4.1.1.15). Catalysed by glutamate decarboxylase: FJ695_01825.
* Taurine <=> L-Cysteate. L-Cysteate <=> Taurine + CO2 (R01682, EC 4.1.1.15). Catalysed by glutamate decarboxylase: FJ695_01825.
* Sulfoacetaldehyde <=> Acetyl phosphate. Sulfoacetaldehyde + Orthophosphate <=> Acetyl phosphate + Sulfite (R05651, EC 2.3.3.15). Catalysed by sulfoacetaldehyde acetyltransferase: xsc (FJ695_09630).
* Taurine <=> Sulfoacetaldehyde. Taurine + Pyruvate <=> Sulfoacetaldehyde + L-Alanine (R05652, EC 2.6.1.77). Catalysed by taurine-pyruvate aminotransferase: FJ695_09660.
* Pyruvate <=> (R)-Lactate. (R)-Lactate + Quinone <=> Pyruvate + Hydroquinone (R11591, EC 1.1.5.12). Catalysed by D-lactate dehydrogenase (quinone): FJ695_10155.
* Mercaptopyruvate <=> L-Cysteine. L-Cysteine + 2-Oxoglutarate <=> Mercaptopyruvate + Glutamate (R00896, EC 2.6.1.1). Catalysed by aspartate aminotransferase: FJ695_11960.
